AGORA2 Enterococcus faecium HM1074: Drug metabolism
Organism: Enterococcus faecium HM1074
4 reactions and 2 genes.

1. Chloramphenicol Microbiota nitroreduction (CAP_NR)
   Chloramphenicol + H+ + NADPH <=> H2O + NADP+ + Nitrosochloramphenicol  (cytosol)
   Genes: 1157448.3.2581.peg

2. Clonazepam Microbiota nitroreduction (CZP_NR)
   Clonazepam + 3 H+ + 3 NADPH <=> 7-Aminoclonazepam + 2 H2O + 3 NADP+  (cytosol)
   Genes: 1157448.3.2581.peg

3. Cytidine Deaminase (Gemcitabine) (DFDCYTDD)
   Gemcitabine + H2O + H+ => 2,2-Difluorodeoxyuridine + Ammonium  (cytosol)
   Genes: 1157448.3.75.peg

4. Nitrazepam Microbiota nitroreduction (NZP_NR)
   3 H+ + 3 NADPH + Nitrazepam, Benzalin, Neozepam <=> 7-Amino Nitrozepam + 2 H2O + 3 NADP+  (cytosol)
   Genes: 1157448.3.2581.peg